EMBL GEMs Sphingobium amiense NBRC 102518: Nucleotides and nucleic acids
Organism: Sphingobium amiense NBRC 102518
3 reactions and 4 genes.
The model file names no subsystems; reactions are grouped by the subsystem or pathway that their identifiers have in BiGG, VMH, KEGG or MetaCyc, so a group may be only a fragment of its pathway.

1. Phosphoribosylformylglycinamidine synthase, EC 6.3.5.3
   ATP + N2-Formyl-N1-(5-phospho-D-ribosyl)glycinamide + L-Glutamine + H2O -> ADP + 2-(Formamido)-N1-(5-phospho-D-ribosyl)acetamidine + L-Glutamate + 2 H+ + Phosphate  (cytosol)
   Genes: WP_066697255.1 and WP_066697258.1 and WP_066699644.1

2. Phosphoribosylaminoimidazole synthetase, EC 6.3.3.1
   ATP + 2-(Formamido)-N1-(5-phospho-D-ribosyl)acetamidine -> ADP + 5-amino-1-(5-phospho-D-ribosyl)imidazole + H+ + Phosphate  (cytosol)
   Genes: WP_066700505.1

3. Uricase, EC 1.7.3.3
   2 H2O + O2 + Urate -> Allantoin + CO2 + Hydrogen peroxide  (cytosol)